Pentose and glucuronate interconversions in an organism or community that the file does not name
Subsystem of Cutibacterium_4 (cgj-tang/MAMBO_MCMC_run), a genome-scale metabolic model of an organism or community that the file does not name. It holds 10 reactions and 12 genes.
The model file names no subsystems; reactions are grouped by the subsystem or pathway that their identifiers have in BiGG, VMH, KEGG or MetaCyc, so a group may be only a fragment of its pathway.

1. ATP:L-ribulose 5-phosphotransferase (rxn01763_c0), EC 2.7.1.16
   ATP + L-Ribulose ⇌ ADP + L-ribulose-5-phosphate  (cytosol_0)
   Genes: (kb|g.2938.peg.2069) or (kb|g.2938.peg.2172) or (kb|g.2938.peg.2125)

2. L-ribulose-5-phosphate 4-epimerase (rxn04082_c0), EC 5.1.3.4
   L-ribulose-5-phosphate ⇌ D-Xylulose5-phosphate  (cytosol_0)
   Genes: (kb|g.2938.peg.1874) or (kb|g.2938.peg.2242)

3. D-Galacturonate ketol-isomerase (rxn01457_c0), EC 5.3.1.12
   D-Galacturonate ⇌ D-Tagaturonate  (cytosol_0)
   Genes: kb|g.2938.peg.2050

4. D-mannonate hydro-lyase (rxn03885_c0), EC 4.2.1.8
   D-Mannonate → H2O + 2-keto-3-deoxygluconate  (cytosol_0)
   Genes: kb|g.2938.peg.2244

5. ATP:D-ribulose 5-phosphotransferase (rxn01114_c0), EC 2.7.1.16, 2.7.1.47
   ATP + D-Ribulose ⇌ ADP + D-Ribulose5-phosphate  (cytosol_0)
   Genes: (kb|g.2938.peg.2069) or (kb|g.2938.peg.2172) or (kb|g.2938.peg.2125)

6. D-Mannonate:NAD+ 5-oxidoreductase (rxn01775_c0), EC 1.1.1.57
   NAD + D-Mannonate ⇌ NADH + H+ + D-Fructuronate  (cytosol_0)
   Genes: kb|g.2938.peg.2273

7. D-Glucuronate ketol-isomerase (rxn01080_c0), EC 5.3.1.12
   Glucuronate ⇌ D-Fructuronate  (cytosol_0)
   Genes: kb|g.2938.peg.2050

8. L-Arabitol:NADP+ 1-oxidoreductase (rxn01291_c0), EC 1.1.1.21
   NADP + L-Lyxitol ⇌ NADPH + H+ + L-Arabinose  (cytosol_0)
   Genes: kb|g.2938.peg.52

9. UTP:alpha-D-glucose-1-phosphate uridylyltransferase (rxn00213_c0), EC 2.7.7.9
   UTP + Glucose-1-phosphate ⇌ PPi + UDP-glucose  (cytosol_0)
   Genes: (kb|g.2938.peg.627) or (kb|g.2938.peg.2238)

10. UDPglucose:NAD+ oxidoreductase (rxn00211_c0), EC 1.1.1.22
   H2O + 2 NAD + UDP-glucose ⇌ 2 NADH + 3 H+ + UDPglucuronate  (cytosol_0)
   Genes: kb|g.2938.peg.993

Genes: kb|g.2938.peg.2069, kb|g.2938.peg.2172, kb|g.2938.peg.2125, kb|g.2938.peg.2050, kb|g.2938.peg.2244, kb|g.2938.peg.2273, kb|g.2938.peg.1874, kb|g.2938.peg.2242, kb|g.2938.peg.52, kb|g.2938.peg.993, kb|g.2938.peg.627, kb|g.2938.peg.2238